blankName (saracardoso/Metabolic_Models): Ascorbate and aldarate metabolism
Organism: Homo sapiens
11 reactions and 8 genes.

1. MAR06393
   hydroxide + monodehydroascorbate => dehydroascorbic acid + H2O  (cytosol)
   Evidence: PMID 11160563 Closed in the default model.

2. MAR06394, EC 1.8.5.-
   ascorbate + lipoic acid <=> dehydroascorbic acid + dihydrolipoate  (cytosol)
   Evidence: PMID 11160563
   MetaNetX MNXR103756

3. MAR06396
   dehydroascorbic acid + H+ + NADPH => ascorbate + NADP+  (cytosol)
   Genes: GLRX2 or GLRX
   MetaNetX MNXR97152

4. MAR08619
   ascorbate + 2 H+ + 2 O2- => dehydroascorbic acid + 2 H2O2  (cytosol)
   MetaNetX MNXR96044 Closed in the default model.

5. MAR08620
   dehydroascorbic acid + 2 GSH => ascorbate + GSSG  (cytosol)
   KEGG R01108; MetaNetX MNXR100442 Closed in the default model.

6. MAR08621
   dehydroascorbic acid + H2O => 2,3-diketo-L-gulonate  (cytosol)
   KEGG R04785; MetaNetX MNXR97151 Closed in the default model.

7. MAR08624
   2,3-diketo-L-gulonate + H2O2 => 2 H+ + oxalate + threonate  (cytosol)
   MetaNetX MNXR97691 Closed in the default model.

8. MAR08345
   D-glucurono-6,3-lactone + H2O <=> glucuronate + H+  (endoplasmic reticulum)
   MetaNetX MNXR105169

9. MAR08346
   H2O + L-gulono-1,4-lactone => H+ + L-gulonate  (endoplasmic reticulum)
   Genes: RGN
   Rhea 42519, 42516; KEGG R02933; MetaNetX MNXR100250 Closed in the default model.

10. MAR08348
   D-glucurono-6,3-lactone + H+ + NADPH => L-gulono-1,4-lactone + NADP+  (cytosol)
   MetaNetX MNXR100269 Closed in the default model.

11. MAR08349, EC 1.2.1.3
   D-glucurono-6,3-lactone + 2 H2O + NAD+ => D-glucarate + 3 H+ + NADH  (cytosol)
   Genes: ALDH3A2 or ALDH2 or ALDH1B1 or ALDH9A1 or ALDH7A1
   KEGG R02957; MetaNetX MNXR100148, MNXR95753